A KEGG organism pathway
Organism: Vibrio parahaemolyticus O1:Kuk FDA_R31 (Prokaryotes > Bacteria > other Gammaproteobacteria > Vibrio)
Genes are placed on KEGG's reference pathway by orthology. The organism may not use every step.

## Interactions and regulation (reference wiring, genes placed by orthology)
- M634_15065 [luxS] is linked to the complex of M634_20450 [luxQ] + M634_20445 [luxP] via AI-2.
- The complex of M634_20450 [luxQ] + M634_20445 [luxP] activates M634_12685 [luxU] by phosphorylation.
- M634_12685 [luxU] activates M634_12690 [luxO] by phosphorylation.
- M634_12050 [ainS] is linked to M634_12055 [luxN] via N-(3-Hydroxybutanoyl)-L-homoserine lactone.
- M634_12055 [luxN] activates M634_12685 [luxU] by phosphorylation.
- M634_21405 [cqsA] is linked to M634_21400 [cqsS] via CAI-1.
- M634_21400 [cqsS] activates M634_12685 [luxU] by phosphorylation.
- M634_00290 [aphA] represses expression of M634_14955 [hapR].
- M634_08805 [qseC] activates M634_08810 [qseB] and M634_16635 [kdpE] by phosphorylation.
- M634_15065 [luxS] is linked to R-THMF (relation type not given).
- M634_00435 [crp]/M634_12035 [crp] induces expression of M634_00120 [zur].

## Genes
- M634_00120: XRE family transcriptional regulator [K09823]
- M634_00290: transcriptional regulator [K10917]
- M634_00435: transcriptional regulator [K10914]
- M634_00535: RNA-binding protein Hfq [K03666]
- M634_00675: preprotein translocase subunit SecB [K03071]
- secE (M634_01120): preprotein translocase subunit SecE [K03073]
- M634_01305: cell division protein FtsY [K03110]
- M634_01860: membrane protein insertase [K03217]
- M634_02245: ABC transporter ATPase [K02031, K02032]
- M634_02250: cytochrome C [K02035]
- M634_02255: ABC transporter permease [K02033]
- M634_02260: ABC transporter permease [K02034]
- secY (M634_03380): preprotein translocase subunit SecY [K03076]
- M634_03730: long-chain fatty acid--CoA ligase [K01897; EC 6.2.1.3]
- secA (M634_04230): preprotein translocase subunit SecA [K03070; EC 7.4.2.8]
- M634_04605: phospho-2-dehydro-3-deoxyheptonate aldolase [K01626; EC 2.5.1.54]
- M634_04845: preprotein translocase subunit YajC [K03210]
- M634_05005: conjugal transfer protein TrbJ [K20266]
- M634_05015: conjugal transfer protein TrbL [K07344]
- ribD (M634_05315): diaminohydroxyphosphoribosylaminopyrimidine deaminase [K11752; EC 3.5.4.26, 1.1.1.193]
- M634_06355: long-chain fatty acid--CoA ligase [K01897; EC 6.2.1.3]
- M634_08570: spermidine/putrescine ABC transporter substrate-binding protein [K02055]
- M634_08585: spermidine/putrescine ABC transporter ATP-binding protein [K02052]
- M634_08590: polyamine ABC transporter substrate-binding protein [K02054]
- M634_08595: polyamine ABC transporter permease [K02053]
- M634_08620: peptide ABC transporter permease [K15582]
- oppB (M634_08625): peptide ABC transporter permease [K15581]
- M634_08630: peptide ABC transporter substrate-binding protein [K15580]
- M634_08805: sensor histidine kinase [K07645; EC 2.7.13.3]
- M634_08810: XRE family transcriptional regulator [K07666]
- M634_09380: phospho-2-dehydro-3-deoxyheptonate aldolase [K01626; EC 2.5.1.54]
- M634_10255: amino acid transporter [K20265]
- M634_11815: GTP cyclohydrolase [K01497; EC 3.5.4.25]
- M634_12005: anthranilate synthase subunit I [K01657; EC 4.1.3.27]
- M634_12010: anthranilate synthase subunit II [K01658; EC 4.1.3.27]
- M634_12035: transcriptional regulator [K10914]
- M634_12040: acyl-CoA synthetase [K01897; EC 6.2.1.3]
- M634_12050: acyl-homoserine-lactone synthase [K13062; EC 2.3.1.184]
- M634_12055: chemotaxis protein CheY [K15850; EC 2.7.13.3, 3.1.3.-]
- M634_12640: peptide ABC transporter permease [K15582]
- oppB (M634_12645): peptide ABC transporter permease [K15581]
- M634_12650: peptide ABC transporter substrate-binding protein [K15580]
- M634_12685: phosphorelay protein luxU [K10911]
- M634_12690: ATPase AAA [K10912]
- M634_14680: preprotein translocase subunit SecG [K03075]
- M634_14790: peptide ABC transporter substrate-binding protein [K02035]
- M634_14795: peptide ABC transporter permease [K02033]
- M634_14800: peptide ABC transporter permease [K02034]
- M634_14805: peptide ABC transporter ATP-binding protein [K02031]
- M634_14810: peptide ABC transporter ATPase [K02032]
- M634_14955: LuxR family transcriptional regulator [K10913]
- M634_15050: signal recognition particle protein Srp54 [K03106; EC 3.6.5.4]
- M634_15065: S-ribosylhomocysteinase [K07173; EC 4.4.1.21]
- M634_16635: transcriptional regulator [K07667]
- M634_16935: peptide ABC transporter ATPase [K10823, K15583]
- M634_18140: peptide ABC transporter substrate-binding protein [K15580]
- M634_18220: chemotaxis protein [K02032]
- M634_18230: GTP cyclohydrolase [K01497; EC 3.5.4.25]
- M634_19310: peptidase S8 [K14645; EC 3.4.21.-]
- M634_19890: phosphonate ABC transporter ATP-binding protein [K02052]
- M634_19895: ABC transporter permease [K02053]
- M634_19900: ABC transporter permease [K02054]
- M634_19910: ABC transporter substrate-binding protein [K02055]
- M634_20445: ABC transporter substrate-binding protein [K10910]
- M634_20450: ATPase [K10909; EC 2.7.13.3, 3.1.3.-]
- M634_20635: phospho-2-dehydro-3-deoxyheptonate aldolase [K01626; EC 2.5.1.54]
- M634_20800: branched-chain amino acid ABC transporter ATP-binding protein [K01995]
- M634_20805: AMP-dependent synthetase [K01897; EC 6.2.1.3]
- M634_20810: ABC transporter permease [K01997]
- M634_20815: ABC transporter permease [K01998]
- M634_20820: branched-chain amino acid ABC transporter substrate-binding protein [K01999]
- M634_20825: branched-chain amino acid ABC transporter ATP-binding protein [K01996]
- M634_21400: chemotaxis protein CheY [K10916; EC 2.7.13.3, 3.1.3.-]
- M634_21405: CAI-1 autoinducer synthase [K10915; EC 2.3.-.-]
- M634_24580: peptide-binding protein [K02035]
- M634_24585: ABC transporter permease [K02033]
- M634_24590: ABC transporter permease [K02034]
- M634_24595: ABC transporter ATP-binding protein [K02031]

## Compounds on the reference map, across all species
Oxygen; Orthophosphate; Sulfate; Succinate semialdehyde; 4-Aminobutanoate; L-Noradrenaline; L-Adrenaline; L-Fucose; N-Butyryl-L-homoserine lactone; N-(3-Oxooctanoyl)homoserine lactone; N-Heptanoylhomoserine lactone; N-(3-Hydroxy-7-cis-tetradecenoyl)homoserine lactone; 2-Heptyl-3-hydroxy-quinolone; AI-2; 3',5'-Cyclic diGMP; CAI-1; N-Acyl-L-homoserine lactone; cis-11-Methyl-2-dodecenoic acid; 2-Heptyl-4(1H)-quinolone; N-(4-Coumaroyl)-L-homoserine lactone; (4S)-4-Hydroxy-5-phosphooxypentane-2,3-dione; N-(3-Hydroxybutanoyl)-L-homoserine lactone; N-Hexanoyl-L-homoserine lactone; N-(3-Oxohexanoyl)-L-homoserine lactone; N-Octanoyl-L-homoserine lactone; N-3-Hydroxyoctanoyl-L-homoserine lactone; N-3-Oxo-dodecanoyl-L-homoserine lactone; cis-2-Dodecenoic acid; AIP-1; CSP; CSP; Blp; SHP2; SHP3; cCF10; iCF10; cAD1; iAD1; ComX pheromone; PhrA pentapeptide; PhrC pentapeptide; PhrE pentapeptide; PhrF pentapeptide; PhrG pentapeptide; PhrH pentapeptide; PhrK pentapeptide; NprX peptide; PapR peptide; AIP-2; AIP-3; AIP-4; AgrD peptide; AgrD1 peptide; GBAP; R-THMF

Name of this pathway: Quorum sensing - Vibrio parahaemolyticus O1:Kuk FDA_R31
KEGG pathway vpf02024
Class: Cellular Processes > Cellular community - prokaryotes

Quorum sensing (QS) is a regulatory system that allows bacteria to share information about cell density and adjust gene expression accordingly. All QS bacteria produce and release chemical signal molecules called autoinducers (AIs) that increase in concentration as a function of cell density. The most commonly studied AIs belong to one of the following three categories: acylated homoserine lactones, also referred to as AI-1, used by Gram-negative bacteria; peptide signals, used by Gram-positive bacteria; and AI-2, used by both Gram-negative and Gram-positive bacteria. QS can be divided into at least 4 steps: production of AIs by the bacterial cell; release of AIs, either actively or passively, into the surrounding environment; recognition of AIs by specific receptors; and leading to changes in gene regulation once they exceed a threshold concentration. The processes controlled by QS include virulence, competence, conjugation, antibiotic production, motility, sporulation, and biofilm formation.

## Related pathways
- Flagellar assembly
